One subsystem of Path2Models BMID000000142806, a genome-scale metabolic model of Sinorhizobium meliloti 2011: 4 reactions and 2 genes.
The model assigns no subsystems; reactions are grouped by the KEGG pathway of their KEGG reaction, so a group may be only a fragment of its pathway. Arrows are two-way because the pipeline did not curate directions.

1. protein N6-(octanoyl)lysine:sulfur sulfurtransferase, EC 2.8.1.8
   2 5'-deoxyadenosine + 2 L-methionine zwitterion + a [lipoyl-carrier protein] N6-lipoyl-L-lysine ⇌ 2 S-adenosyl-L-methionine + Protein N6-(octanoyl)lysine + 2 a sulfur acceptor  (intracellular)
   Genes: SM2011_c01037

2. octanoyl-[acp]:protein N6-octanoyltransferase, EC 2.3.1.181
   apoprotein + octanoyl-[acyl-carrier protein] ⇌ Protein N6-(octanoyl)lysine + holo-[acyl-carrier protein]  (intracellular)
   Genes: SM2011_c01268

3. lipoyl-[acp]:protein N6-lipoyltransferase, EC 2.3.1.181
   holo-[acyl-carrier protein] + a [lipoyl-carrier protein] N6-lipoyl-L-lysine ⇌ Lipoyl-[acp] + apoprotein  (intracellular)
   Genes: SM2011_c01268

4. octanoyl-[acp]:sulfur sulfurtransferase, EC 2.8.1.8
   2 5'-deoxyadenosine + 2 L-methionine zwitterion + Lipoyl-[acp] ⇌ 2 S-adenosyl-L-methionine + 2 a sulfur acceptor + octanoyl-[acyl-carrier protein]  (intracellular)
   Genes: SM2011_c01037

Subsystem: Lipoic acid metabolism